Gut microbiome atlas model msp_0886: Reactions with no subsystem (part 1 of 2)
Organism: [Firmicutes] bacterium CAG:449 (metagenomic species pangenome msp_0886)
335 reactions.

1. Triphosphate phosphohydrolase, EC 3.6.1.25, 3.6.1.1
   Phosphate + PPi → H2O + Triphosphate  (cytosol)

2. adenylate kinase (Inorganic triphosphate), EC 2.7.4.3
   AMP + H+ + Triphosphate ⇌ ADP + PPi  (cytosol)

3. Adenosine 3',5'-bisphosphate 3'(2')-phosphohydrolase, EC 3.1.3.7
   H2O + Adenosine 3-5-bisphosphate → Phosphate + AMP + H+  (cytosol)

4. ATP:D-fructose 6-phosphotransferase, EC 2.7.1.1, 2.7.1.4
   ATP + D-Fructose → ADP + D-fructose-6-phosphate  (cytosol)

5. Pyrophosphate:D-fructose-6-phosphate 1-phosphotransferase, EC 2.7.1.90
   PPi + D-fructose-6-phosphate → Phosphate + H+ + D-fructose-1,6-bisphosphate  (cytosol)

6. CTP:D-fructose-6-phosphate 1-phosphotransferase, EC 2.7.1.11
   CTP + D-fructose-6-phosphate → CDP + D-fructose-1,6-bisphosphate  (cytosol)

7. CTP:pyruvate O2-phosphotransferase, EC 2.7.1.40
   Phosphoenolpyruvate + CDP → Pyruvate + CTP  (cytosol)

8. Cystathionine L-homocysteine-lyase (deaminating), EC 4.4.1.8
   H2O + Cystathionine ⇌ NH3 + Pyruvate + Homocysteine  (cytosol)

9. 2-Acetolactate pyruvate-lyase (carboxylating), EC 2.2.1.6
   TPP + ALCTT ⇌ Pyruvate + 2-Hydroxyethyl-ThPP  (cytosol)

10. rxn05938, EC 1.2.7.1
   CoA + Pyruvate + Oxidizedferredoxin → CO2 + Acetyl-CoA + H+ + Reducedferredoxin  (cytosol)

11. Acetyl-CoA:maltose O-acetyltransferase, EC 2.3.1.79
   Acetyl-CoA + Maltose → CoA + Acetyl-maltose  (cytosol)

12. Acetyl-CoA:kanamycin-B N6'-acetyltransferase, EC 2.3.1.82
   Acetyl-CoA + Bekanamycin → CoA + H+ + N6'-Acetylkanamycin-B  (cytosol)

13. Acyl-CoA:beta-D-galactoside 6-acetyltransferase, EC 2.3.1.18
   Acetyl-CoA + beta-D-Galactoside → CoA + 6-Acetyl-beta-D-galactoside  (cytosol)

14. D-glucose O-acetyltransferase, EC 2.3.1.79
   Acetyl-CoA + D-Glucose → CoA + 6-Acetyl-D-glucose  (cytosol)

15. Enoyl-CoA hydratase/aldolase
   H2O + 4-Coumaroyl-CoA ⇌ Acetyl-CoA + p-Hydroxybenzaldehyde  (cytosol)

16. 4-hydroxybenzoyl-CoA formation
   H2O + NAD + CoA + 4-Coumaroyl-CoA ⇌ NADH + Acetyl-CoA + H+ + 4-hydroxybenoyl-CoA  (cytosol)

17. acetyl-CoA:phosphinothricin N-acetyltransferase, EC 2.3.1.183
   Acetyl-CoA + Phosphinothricin ⇌ CoA + N-Acetylphinothricin  (cytosol)

18. Biomass_Bacteria
   54.613 H2O + 59.98 ATP + 0.001787 NAD + 4.5e-05 NADH + 0.000335 NADPH + 0.000112 NADP + 0.000168 CoA + 0.01128 NH3 + 0.000223 FAD + 0.000223 Pyridoxal phosphate + 0.000223 S-Adenosyl-L-methionine + 0.000279 Acetyl-CoA + 0.2557 L-Glutamate + 0.000223 Heme + 0.003008 Mn2+ + 0.5953 Glycine + 0.003008 Zn2+ + 0.4991 L-Alanine + 0.2091 GTP + 0.3334 L-Lysine + 0.2342 L-Aspartate + 0.000223 GSH + 0.00376 Sulfate + 0.2874 L-Arginine + 0.1298 CTP + 0.2557 L-Glutamine + 0.2097 L-Serine + 0.000223 TPP + 0.003008 Cu2+ + 0.1493 L-Methionine + 0.1401 UTP + 0.004512 Ca2+ + 0.05523 L-Tryptophan + 0.18 L-Phenylalanine + 0.134 L-Tyrosine + 3.1e-05 Malonyl-CoA + 9.8e-05 Succinyl-CoA + 0.08899 L-Cysteine + 0.000223 Tetrahydrofolate + 0.004512 Cl- + 0.4378 L-Leucine + 0.02481 dATP + 0.03327 Putrescine + 0.0921 L-Histidine + 0.000223 5-10-Methylenetetrahydrofolate + 0.2148 L-Proline + 0.2342 L-Asparagine + 0.003008 Co2+ + 0.4119 L-Valine + 0.2465 L-Threonine + 0.000223 10-Formyltetrahydrofolate + 0.000223 Chorismate + 0.000223 Riboflavin + 0.02561 dGTP + 0.007519 Mg + 0.006744 Spermidine + 0.2823 L-Isoleucine + 0.000223 5-Methyltetrahydrofolate + 0.02561 dCTP + 0.02481 TTP + 0.000223 Siroheme + 5.5e-05 Bactoprenyl diphosphate + 0.006767 Fe2+ + 0.006767 fe3 + 0.001345 two linked disacharide tripeptide murein units (uncrosslinked, middle of chain) + 0.000605 two disacharide linked murein units, tripeptide crosslinked tetrapeptide (A2pm->D-ala) (middle of chain) + 0.005381 two linked disacharide tetrapeptide murein units (uncrosslinked, middle of chain) + 0.005448 two disacharide linked murein units, tetrapeptide corsslinked tetrapeptide (A2pm->D-ala) (middle of chain) + 0.000673 three disacharide linked murein units (tetrapeptide crosslinked tetrapeptide (A2pm->D-ala) & tetrapeptide corsslinked tetrapeptide (A2pm->D-ala)) (middle of chain) → 59.81 ADP + 58.8062 Phosphate + 0.7498 PPi + 59.81 H+ + Biomass  (cytosol)

19. 4-hydroxybenzoate formation
   H2O + 4-hydroxybenoyl-CoA ⇌ CoA + H+ + 4-Hydroxybenzoate  (cytosol)

20. 4-hydroxy-benzyl-alcohol dehydrogenase
   NAD + 4-Hydroxy-benzylalcohol ⇌ NADH + H+ + p-Hydroxybenzaldehyde  (cytosol)

21. Ferredoxin:NADP+ oxidoreductase, EC 1.18.1.2
   NADP + H+ + Reducedferredoxin ⇌ NADPH + Oxidizedferredoxin  (cytosol)

22. Reduced ferredoxin:H+ oxidoreductase, EC 1.12.7.2
   2 Oxidizedferredoxin + H2 → 2 H+ + 2 Reducedferredoxin  (cytosol)

23. 2-oxoglutarate synthase (rev), EC 1.2.7.3
   CO2 + H+ + Succinyl-CoA + Reducedferredoxin ⇌ CoA + 2-Oxoglutarate + Oxidizedferredoxin  (cytosol)

24. rxn11732, EC 1.1.1.95
   NADH + 2-Oxoglutarate + H+ → NAD + 2-Hydroxyglutarate  (cytosol)

25. 2-oxobutanoate:ferredoxin 2-oxidoreductase (CoA-propionylating), EC 1.2.7.1, 1.2.7.2
   CoA + 2-Oxobutyrate + Oxidizedferredoxin ⇌ CO2 + H+ + Propionyl-CoA + Reducedferredoxin  (cytosol)

26. PDH2, EC 1.2.7.1
   CoA + Pyruvate + FMN + H+ → CO2 + Acetyl-CoA + FMNH2  (cytosol)

27. TMDSf, EC 2.1.1.45
   5-10-Methylenetetrahydrofolate + dUMP + FMNH2 ⇌ FMN + Tetrahydrofolate + dTMP  (cytosol)

28. Hypothetical enzyme
   H2O + Pyruvate + Glyceraldehyde3-phosphate → Phosphate + CO2 + 1-Deoxy-D-xylulose  (cytosol)

29. thiazole synthesis from xylulose
   L-Tyrosine + L-Cysteine + 1-Deoxy-D-xylulose → H2O + CO2 + NH3 + Pyruvate + 2 H+ + 4-Methyl-5--2-hydroxyethyl-thiazole + 4-Hydroxy-benzylalcohol  (cytosol)

30. rxn90004, EC 2.7.1.40
   Pyruvate + dCTP ⇌ Phosphoenolpyruvate + dCDP  (cytosol)

31. UTP:pyruvate O2-phosphotransferase, EC 2.7.1.40
   UDP + Phosphoenolpyruvate → Pyruvate + UTP  (cytosol)

32. rxn90005, EC 2.7.1.40
   Pyruvate + TTP ⇌ Phosphoenolpyruvate + dTDP  (cytosol)

33. ITP:pyruvate O2-phosphotransferase, EC 2.7.1.40
   Phosphoenolpyruvate + IDP → Pyruvate + ITP  (cytosol)

34. ITP:D-fructose-6-phosphate 1-phosphotransferase, EC 2.7.1.11
   ITP + D-fructose-6-phosphate → IDP + D-fructose-1,6-bisphosphate  (cytosol)

35. adentylate kinase (ITP), EC 2.7.4.3
   AMP + ITP ⇌ ADP + IDP  (cytosol)

36. ITP:Sedoheptulose 7-phosphate 1-phosphotransferase, EC 2.7.1.11
   ITP + Sedoheptulose7-phosphate → IDP + Sedoheptulose 1,7-bisphosphate  (cytosol)

37. UTP:D-fructose-6-phosphate 1-phosphotransferase, EC 2.7.1.11
   UTP + D-fructose-6-phosphate → UDP + D-fructose-1,6-bisphosphate  (cytosol)

38. UTP:Sedoheptulose 7-phosphate 1-phosphotransferase, EC 2.7.1.11
   UTP + Sedoheptulose7-phosphate → UDP + Sedoheptulose 1,7-bisphosphate  (cytosol)

39. mevalonate kinase (utp), EC 2.7.1.36
   UTP + Mevalonic acid → UDP + 5-phosphomevalonate  (cytosol)

40. (S)-2-Aceto-2-hydroxybutanoate pyruvate-lyase (carboxylating), EC 2.2.1.6
   2-Oxobutyrate + 2-Hydroxyethyl-ThPP → TPP + 2-Aceto-2-hydroxybutanoate  (cytosol)

41. D-xylulose-5-phosphate:thiamin diphosphate, EC 2.2.1.1, 2.2.1.3
   TPP + D-Xylulose5-phosphate ⇌ Glyceraldehyde3-phosphate + 2-(1,2-Dihydroxyethyl)-TPP  (cytosol)

42. D-Sedoheptulose-7-phosphate:thiamin diphosphate, EC 2.2.1.1
   TPP + Sedoheptulose7-phosphate ⇌ ribose-5-phosphate + 2-(1,2-Dihydroxyethyl)-TPP  (cytosol)

43. CTP:Sedoheptulose 7-phosphate 1-phosphotransferase, EC 2.7.1.11
   CTP + Sedoheptulose7-phosphate → CDP + Sedoheptulose 1,7-bisphosphate  (cytosol)

44. CDP-diacylglycerol synthetase (n-C12:0), EC 2.7.7.41
   CTP + 1,2-didodecanoyl-sn-glycerol 3-phosphate ⇌ PPi + CDP-1,2-didodecanoylglycerol  (cytosol)

45. Phosphatidylglycerol synthase (n-C12:0), EC 2.7.8.5
   Glycerol-3-phosphate + CDP-1,2-didodecanoylglycerol ⇌ CMP + Phosphatidylglycerophosphate didodecanoyl  (cytosol)

46. CDP-diacylglycerol synthetase (n-C14:0), EC 2.7.7.41
   CTP + 1,2-ditetradecanoyl-sn-glycerol 3-phosphate ⇌ PPi + CDP-1,2-ditetradecanoylglycerol  (cytosol)

47. Phosphatidylglycerol synthase (n-C14:0), EC 2.7.8.5
   Glycerol-3-phosphate + CDP-1,2-ditetradecanoylglycerol ⇌ CMP + Phosphatidylglycerophosphate ditetradecanoyl  (cytosol)

48. CDP-diacylglycerol synthetase (n-C14:1), EC 2.7.7.41
   CTP + 1,2-ditetradec-7-enoyl-sn-glycerol 3-phosphate ⇌ PPi + CDP-1,2-ditetradec-7-enoylglycerol  (cytosol)

49. Phosphatidylglycerol synthase (n-C14:1), EC 2.7.8.5
   Glycerol-3-phosphate + CDP-1,2-ditetradec-7-enoylglycerol ⇌ CMP + Phosphatidylglycerophosphate ditetradec-7-enoyl  (cytosol)

50. CDP-diacylglycerol synthetase (n-C16:0), EC 2.7.7.41
   CTP + 1,2-dihexadecanoyl-sn-glycerol 3-phosphate ⇌ PPi + CDP-1,2-dihexadecanoylglycerol  (cytosol)

51. Phosphatidylglycerol synthase (n-C16:0), EC 2.7.8.5
   Glycerol-3-phosphate + CDP-1,2-dihexadecanoylglycerol → CMP + Phosphatidylglycerophosphate dihexadecanoyl  (cytosol)

52. CDP-diacylglycerol synthetase (n-C16:1), EC 2.7.7.41
   CTP + 1,2-dihexadec-9-enoyl-sn-glycerol 3-phosphate ⇌ PPi + CDP-1,2-dihexadec-9-enoylglycerol  (cytosol)

53. Phosphatidylglycerol synthase (n-C16:1), EC 2.7.8.5
   Glycerol-3-phosphate + CDP-1,2-dihexadec-9-enoylglycerol ⇌ CMP + Phosphatidylglycerophosphate dihexadec-9-enoyl  (cytosol)

54. CDP-diacylglycerol synthetase (n-C18:0), EC 2.7.7.41
   CTP + 1,2-dioctadecanoyl-sn-glycerol 3-phosphate ⇌ PPi + CDP-1,2-dioctadecanoylglycerol  (cytosol)

55. Phosphatidylglycerol synthase (n-C18:0), EC 2.7.8.5
   Glycerol-3-phosphate + CDP-1,2-dioctadecanoylglycerol ⇌ CMP + Phosphatidylglycerophosphate dioctadecanoyl  (cytosol)

56. CDP-diacylglycerol synthetase (n-C18:1), EC 2.7.7.41
   CTP + 1,2-dioctadec-11-enoyl-sn-glycerol 3-phosphate ⇌ PPi + CDP-1,2-dioctadec-11-enoylglycerol  (cytosol)

57. Phosphatidylglycerol synthase (n-C18:1), EC 2.7.8.5
   Glycerol-3-phosphate + CDP-1,2-dioctadec-11-enoylglycerol ⇌ CMP + Phosphatidylglycerophosphate dioctadec-11-enoyl  (cytosol)

58. ribonucleoside-triphosphate reductase (CTP) (flavodoxin)
   CTP + flavodoxin (reduced) ⇌ H2O + dCTP + flavodoxin (oxidized)  (cytosol)

59. flavodoxin reductase (NADPH), EC 1.18.1.2
   NADPH + H+ + flavodoxin (oxidized) ⇌ NADP + flavodoxin (reduced)  (cytosol)

60. ribonucleoside-triphosphate reductase (ATP) (flavodoxin)
   ATP + flavodoxin (reduced) ⇌ H2O + dATP + flavodoxin (oxidized)  (cytosol)

61. rxn90003, EC 2.7.2.3
   H+ + dATP + 3-Phosphoglycerate ⇌ dADP + 1,3-Bisphospho-D-glycerate  (cytosol)

62. rxn90002, EC 2.7.2.3
   H+ + 3-Phosphoglycerate + dGTP ⇌ 1,3-Bisphospho-D-glycerate + dGDP  (cytosol)

63. phosphopantothenate-cysteine ligase, EC 6.3.2.5
   CTP + L-Cysteine + 4-phosphopantothenate → Phosphate + H+ + CDP + (R)-4'-Phosphopantothenoyl-L-cysteine  (cytosol)

64. isoheptadecanoyl-phosphatidate cytidylyltransferase, EC 2.7.7.41
   CTP + 1,2-diisoheptadecanoyl-sn-glycerol 3-phosphate ⇌ PPi + CDP-1,2-diisoheptadecanoylglycerol  (cytosol)

65. isoheptadecanoyl-CDPdiacylglycerol:sn-glycerol-3-phosphate 3-phosphatidyltransferase, EC 2.7.8.5
   Glycerol-3-phosphate + CDP-1,2-diisoheptadecanoylglycerol → CMP + Diisoheptadecanoylphosphatidylglycerophosphate  (cytosol)

66. anteisoheptadecanoyl-phosphatidate cytidylyltransferase, EC 2.7.7.41
   CTP + 1,2-dianteisoheptadecanoyl-sn-glycerol 3-phosphate ⇌ PPi + CDP-1,2-dianteisoheptadecanoylglycerol  (cytosol)

67. anteisoheptadecanoyl-CDPdiacylglycerol:sn-glycerol-3-phosphate 3-phosphatidyltransferase, EC 2.7.8.5
   Glycerol-3-phosphate + CDP-1,2-dianteisoheptadecanoylglycerol → CMP + Dianteisoheptadecanoylphosphatidylglycerophosphate  (cytosol)

68. isotetradecanoyl-phosphatidate cytidylyltransferase, EC 2.7.7.41
   CTP + 1,2-diisotetradecanoyl-sn-glycerol 3-phosphate ⇌ PPi + CDP-1,2-diisotetradecanoylglycerol  (cytosol)

69. isotetradecanoyl-CDPdiacylglycerol:sn-glycerol-3-phosphate 3-phosphatidyltransferase, EC 2.7.8.5
   Glycerol-3-phosphate + CDP-1,2-diisotetradecanoylglycerol → CMP + Diisotetradecanoylphosphatidylglycerophosphate  (cytosol)

70. isopentadecanoyl-phosphatidate cytidylyltransferase, EC 2.7.7.41
   CTP + 1,2-diisopentadecanoyl-sn-glycerol 3-phosphate ⇌ PPi + CDP-1,2-diisopentadecanoylglycerol  (cytosol)

71. isopentadecanoyl-CDPdiacylglycerol:sn-glycerol-3-phosphate 3-phosphatidyltransferase, EC 2.7.8.5
   Glycerol-3-phosphate + CDP-1,2-diisopentadecanoylglycerol → CMP + Diisopentadecanoylphosphatidylglycerophosphate  (cytosol)

72. anteisopentadecanoyl-phosphatidate cytidylyltransferase, EC 2.7.7.41
   CTP + 1,2-dianteisopentadecanoyl-sn-glycerol 3-phosphate ⇌ PPi + CDP-1,2-dianteisopentadecanoylglycerol  (cytosol)

73. anteisopentadecanoyl-CDPdiacylglycerol:sn-glycerol-3-phosphate 3-phosphatidyltransferase, EC 2.7.8.5
   Glycerol-3-phosphate + CDP-1,2-dianteisopentadecanoylglycerol → CMP + Dianteisopentadecanoylphosphatidylglycerophosphate  (cytosol)

74. isohexadecanoyl-phosphatidate cytidylyltransferase, EC 2.7.7.41
   CTP + 1,2-diisohexadecanoyl-sn-glycerol 3-phosphate ⇌ PPi + CDP-1,2-diisohexadecanoylglycerol  (cytosol)

75. isohexadecanoyl-CDPdiacylglycerol:sn-glycerol-3-phosphate 3-phosphatidyltransferase, EC 2.7.8.5
   Glycerol-3-phosphate + CDP-1,2-diisohexadecanoylglycerol → CMP + Diisohexadecanoylphosphatidylglycerophosphate  (cytosol)

76. D-Glucose-6-phosphate ketol-isomerase, EC 5.3.1.9
   D-glucose-6-phosphate ⇌ D-fructose-6-phosphate  (cytosol)

77. D-Mannose-6-phosphate ketol-isomerase, EC 5.3.1.8
   D-mannose-6-phosphate ⇌ D-fructose-6-phosphate  (cytosol)

78. trans-1,2-dihydrobenzene-1,2-diol:NADP+ oxidoreductase, EC 1.3.1.20
   NADP + trans-1,2-Dihydrobenzene-1,2-diol → NADPH + H+ + Catechol  (cytosol)

79. Glycerophosphodiester glycerophosphohydrolase, EC 3.1.4.46
   H2O + Glycerophosphodiester → Alcohol + Glycerol-3-phosphate  (cytosol)

80. G3POA_BS, EC 2.3.1.15
   Glycerol-3-phosphate + 0.1 Palmitoyl-CoA + 0.03 strcoa + 0.03 Myristoyl-CoA + 0.07 fa11coa + 0.17 fa12coa + 0.01 fa1coa + 0.2 fa3coa + 0.34 fa4coa + 0.05 fa6coa ⇌ CoA + 0.01 1ag3p_BS  (cytosol)

81. glycerol-3-phosphate O-acyltransferase, EC 2.3.1.15
   Glycerol-3-phosphate + 0.1 Palmitoyl-CoA + 0.03 strcoa + 0.03 Myristoyl-CoA + 0.07 Iso-C17:0 CoA + 0.17 Anteiso-C17:0 CoA + 0.01 Iso-C14:0 CoA + 0.2 Iso-C15:0 CoA + 0.34 Anteiso-C15:0 CoA + 0.05 Iso-C16:0 CoA ⇌ CoA + 0.01 1ag3p_BS  (cytosol)

82. glycerol-3-phosphate acyltransferase (C12:0), EC 2.3.1.15
   Glycerol-3-phosphate + Dodecanoyl-ACP → ACP + 1-dodecanoyl-sn-glycerol 3-phosphate  (cytosol)

83. 1-tetradec-7-enoyl-sn-glycerol 3-phosphate O-acyltransferase (n-C14:1), EC 2.3.1.51
   Tetradecenoyl-ACP + 1-tetradec-7-enoyl-sn-glycerol 3-phosphate ⇌ ACP + 1,2-ditetradec-7-enoyl-sn-glycerol 3-phosphate  (cytosol)

84. 1-octadec-7-enoyl-sn-glycerol 3-phosphate O-acyltransferase (n-C18:1), EC 2.3.1.51
   Octadecenoyl-ACP + 1-octadec-11-enoyl-sn-glycerol 3-phosphate ⇌ ACP + 1,2-dioctadec-11-enoyl-sn-glycerol 3-phosphate  (cytosol)

85. glycerol-3-phosphate acyltransferase (C14:1), EC 2.3.1.15
   Glycerol-3-phosphate + Tetradecenoyl-ACP ⇌ ACP + 1-tetradec-7-enoyl-sn-glycerol 3-phosphate  (cytosol)

86. glycerol-3-phosphate acyltransferase (C18:1), EC 2.3.1.15
   Glycerol-3-phosphate + Octadecenoyl-ACP ⇌ ACP + 1-octadec-11-enoyl-sn-glycerol 3-phosphate  (cytosol)

87. Lysophospholipase L1 (2-acylglycerophosphotidate, n-C18:1) (periplasm), EC 3.1.1.5
   H2O + 1-octadec-11-enoyl-sn-glycerol 3-phosphate → H+ + Glycerol-3-phosphate + octadecenoate  (cytosol)

88. glycerol-3-phosphate acyltransferase (C14:0), EC 2.3.1.15
   Glycerol-3-phosphate + Myristoyl-ACP → ACP + 1-tetradecanoyl-sn-glycerol 3-phosphate  (cytosol)

89. 1-tetradecanoyl-sn-glycerol 3-phosphate O-acyltransferase (n-C14:0), EC 2.3.1.51
   Myristoyl-ACP + 1-tetradecanoyl-sn-glycerol 3-phosphate → ACP + 1,2-ditetradecanoyl-sn-glycerol 3-phosphate  (cytosol)

90. Lysophospholipase L1 (2-acylglycerophosphotidate, n-C14:0) (periplasm), EC 3.1.1.5
   H2O + 1-tetradecanoyl-sn-glycerol 3-phosphate → H+ + Glycerol-3-phosphate + Myristic acid  (cytosol)

91. glycerol-3-phosphate acyltransferase (C16:0), EC 2.3.1.15
   Glycerol-3-phosphate + Palmitoyl-ACP → ACP + 1-hexadecanoyl-sn-glycerol 3-phosphate  (cytosol)

92. 1-hexadecanoyl-sn-glycerol 3-phosphate O-acyltransferase (n-C16:0), EC 2.3.1.51
   Palmitoyl-ACP + 1-hexadecanoyl-sn-glycerol 3-phosphate → ACP + 1,2-dihexadecanoyl-sn-glycerol 3-phosphate  (cytosol)

93. Lysophospholipase L1 (2-acylglycerophosphotidate, n-C16:0) (periplasm), EC 3.1.1.5
   H2O + 1-hexadecanoyl-sn-glycerol 3-phosphate → H+ + Glycerol-3-phosphate + Palmitate  (cytosol)

94. glycerol-3-phosphate acyltransferase (C16:1), EC 2.3.1.15
   Glycerol-3-phosphate + Hexadecenoyl-ACP → ACP + 1-hexadec-9-enoyl-sn-glycerol 3-phosphate  (cytosol)

95. 1-hexadec-7-enoyl-sn-glycerol 3-phosphate O-acyltransferase (n-C16:1), EC 2.3.1.51
   Hexadecenoyl-ACP + 1-hexadec-9-enoyl-sn-glycerol 3-phosphate → ACP + 1,2-dihexadec-9-enoyl-sn-glycerol 3-phosphate  (cytosol)

96. Lysophospholipase L1 (2-acylglycerophosphotidate, n-C16:1) (periplasm), EC 3.1.1.5
   H2O + 1-hexadec-9-enoyl-sn-glycerol 3-phosphate → H+ + Glycerol-3-phosphate + hexadecenoate  (cytosol)

97. glycerol-3-phosphate acyltransferase (C18:0), EC 2.3.1.15
   Glycerol-3-phosphate + Octadecanoyl-ACP → ACP + 1-octadecanoyl-sn-glycerol 3-phosphate  (cytosol)

98. 1-octadecanoyl-sn-glycerol 3-phosphate O-acyltransferase (n-C18:0), EC 2.3.1.51
   Octadecanoyl-ACP + 1-octadecanoyl-sn-glycerol 3-phosphate → ACP + 1,2-dioctadecanoyl-sn-glycerol 3-phosphate  (cytosol)

99. Lysophospholipase L1 (2-acylglycerophosphotidate, n-C18:0) (periplasm), EC 3.1.1.5
   H2O + 1-octadecanoyl-sn-glycerol 3-phosphate → H+ + Glycerol-3-phosphate + ocdca  (cytosol)

100. palmitoyl-glycerol-3-phosphate O-acyltransferase, EC 2.3.1.15
   Glycerol-3-phosphate + Palmitoyl-CoA → CoA + 1-hexadecanoyl-sn-glycerol 3-phosphate  (cytosol)

101. palmitoyl-1-acylglycerol-3-phosphate O-acyltransferase, EC 2.3.1.51
   Palmitoyl-CoA + 1-hexadecanoyl-sn-glycerol 3-phosphate → CoA + 1,2-dihexadecanoyl-sn-glycerol 3-phosphate  (cytosol)

102. myristoyl-glycerol-3-phosphate O-acyltransferase, EC 2.3.1.15
   Glycerol-3-phosphate + Myristoyl-CoA → CoA + 1-tetradecanoyl-sn-glycerol 3-phosphate  (cytosol)

103. myristoyl-1-acylglycerol-3-phosphate O-acyltransferase, EC 2.3.1.51
   Myristoyl-CoA + 1-tetradecanoyl-sn-glycerol 3-phosphate → CoA + 1,2-ditetradecanoyl-sn-glycerol 3-phosphate  (cytosol)

104. isoheptadecanoyl-glycerol-3-phosphate O-acyltransferase, EC 2.3.1.15
   Glycerol-3-phosphate + fa11coa → CoA + 1-isoheptadecanoyl-sn-glycerol 3-phosphate  (cytosol)

105. isoheptadecanoyl-1-acylglycerol-3-phosphate O-acyltransferase, EC 2.3.1.51
   fa11coa + 1-isoheptadecanoyl-sn-glycerol 3-phosphate → CoA + 1,2-diisoheptadecanoyl-sn-glycerol 3-phosphate  (cytosol)

106. anteisoheptadecanoyl-glycerol-3-phosphate O-acyltransferase, EC 2.3.1.15
   Glycerol-3-phosphate + fa12coa → CoA + 1-anteisoheptadecanoyl-sn-glycerol 3-phosphate  (cytosol)

107. anteisoheptadecanoyl-1-acylglycerol-3-phosphate O-acyltransferase, EC 2.3.1.51
   fa12coa + 1-anteisoheptadecanoyl-sn-glycerol 3-phosphate → CoA + 1,2-dianteisoheptadecanoyl-sn-glycerol 3-phosphate  (cytosol)

108. isotetradecanoyl-glycerol-3-phosphate O-acyltransferase, EC 2.3.1.15
   Glycerol-3-phosphate + fa1coa → CoA + 1-isotetradecanoyl-sn-glycerol 3-phosphate  (cytosol)

109. isotetradecanoyl-1-acylglycerol-3-phosphate O-acyltransferase, EC 2.3.1.51
   fa1coa + 1-isotetradecanoyl-sn-glycerol 3-phosphate → CoA + 1,2-diisotetradecanoyl-sn-glycerol 3-phosphate  (cytosol)

110. isopentadecanoyl-glycerol-3-phosphate O-acyltransferase, EC 2.3.1.15
   Glycerol-3-phosphate + fa3coa → CoA + 1-isopentadecanoyl-sn-glycerol 3-phosphate  (cytosol)

111. isopentadecanoyl-1-acylglycerol-3-phosphate O-acyltransferase, EC 2.3.1.51
   fa3coa + 1-isopentadecanoyl-sn-glycerol 3-phosphate → CoA + 1,2-diisopentadecanoyl-sn-glycerol 3-phosphate  (cytosol)

112. anteisopentadecanoyl-glycerol-3-phosphate O-acyltransferase, EC 2.3.1.15
   Glycerol-3-phosphate + fa4coa → CoA + 1-anteisopentadecanoyl-sn-glycerol 3-phosphate  (cytosol)

113. anteisopentadecanoyl-1-acylglycerol-3-phosphate O-acyltransferase, EC 2.3.1.51
   fa4coa + 1-anteisopentadecanoyl-sn-glycerol 3-phosphate → CoA + 1,2-dianteisopentadecanoyl-sn-glycerol 3-phosphate  (cytosol)

114. isohexadecanoyl-glycerol-3-phosphate O-acyltransferase, EC 2.3.1.15
   Glycerol-3-phosphate + fa6coa → CoA + 1-isohexadecanoyl-sn-glycerol 3-phosphate  (cytosol)

115. isohexadecanoyl-1-acylglycerol-3-phosphate O-acyltransferase, EC 2.3.1.51
   fa6coa + 1-isohexadecanoyl-sn-glycerol 3-phosphate → CoA + 1,2-diisohexadecanoyl-sn-glycerol 3-phosphate  (cytosol)

116. stearoyl-1-acylglycerol-3-phosphate O-acyltransferase, EC 2.3.1.51
   strcoa + 1-octadecanoyl-sn-glycerol 3-phosphate → CoA + 1,2-dioctadecanoyl-sn-glycerol 3-phosphate  (cytosol)

117. Lysophospholipase L1 (2-acylglycerophosphotidate, n-C14:1) (periplasm), EC 3.1.1.5
   H2O + 1-tetradec-7-enoyl-sn-glycerol 3-phosphate → H+ + Glycerol-3-phosphate + tetradecenoate  (cytosol)

118. 1-tetradecanoyl-sn-glycerol 3-phosphate O-acyltransferase (n-C12:0), EC 2.3.1.51
   Dodecanoyl-ACP + 1-dodecanoyl-sn-glycerol 3-phosphate → ACP + 1,2-didodecanoyl-sn-glycerol 3-phosphate  (cytosol)

119. Lysophospholipase L1 (2-acylglycerophosphotidate, n-C12:0) (periplasm), EC 3.1.1.5
   H2O + 1-dodecanoyl-sn-glycerol 3-phosphate → H+ + Glycerol-3-phosphate + ddca  (cytosol)

120. sn-Glycero-3-phospho-1-inositol glycerophosphohydrolase, EC 3.1.4.44, 3.1.4.46
   H2O + sn-glycero-3-Phospho-1-inositol → Glycerol-3-phosphate + L-Inositol  (cytosol)

121. S-(5-deoxy-D-ribos-5-yl)-L-homocysteine homocysteine-lyase, EC 4.4.1.21
   H2O + S-Ribosylhomocysteine → D-Ribose + Homocysteine  (cytosol)

122. N-D-ribosylpurine ribohydrolase, EC 3.2.2.1
   H2O + Nebularine ⇌ D-Ribose + Purine  (cytosol)

123. Purine nucleoside:orthophosphate ribosyltransferase, EC 2.4.2.1
   Phosphate + H+ + Nebularine ⇌ Purine + Ribose 1-phosphate  (cytosol)

124. Pyrimidine-nucleoside:orthophosphate alpha-D-ribosyltransferase, EC 2.4.2.2
   Phosphate + N-D-Ribosylpyrimidine ⇌ Pyrimidine + Ribose 1-phosphate  (cytosol)

125. Lactose 6-phosphate galactohydrolase, EC 3.2.1.23
   H2O + Lactose-6-phosphate → Phosphate + H+ + LACT  (cytosol)

126. Lactose galactohydrolase, EC 3.2.1.108, 3.2.1.23
   H2O + LACT → D-Glucose + Galactose  (cytosol)

127. Amylomaltase (maltohexaose), EC 2.4.1.25
   Maltose + Maltohexaose ⇌ D-Glucose + Maltoheptaose  (cytosol)

128. Glucokinase, EC 2.7.1.2
   ATP + D-Glucose → ADP + beta-D-Glucose 6-phosphate  (cytosol)

129. beta-glucosidase (methyl-alpha-D-glucoside), EC 3.2.1.21
   H2O + alpha-Methyl-D-glucoside ⇌ D-Glucose + Methanol  (cytosol)

130. beta-glucosidase, EC 3.2.1.21
   H2O + beta-Methylglucoside ⇌ D-Glucose + Methanol  (cytosol)

131. aldose-1-epimerase, EC 5.1.3.3
   beta D-Galactose ⇌ Galactose  (cytosol)

132. Isomaltose 6-alpha-D-glucanohydrolase, EC 3.2.1.10
   H2O + Brachiose → 2 D-Glucose  (cytosol)

133. N-Acyl-O-acetylneuraminate O-acetylesterase, EC 3.1.1.53
   H2O + N-Acetyl-O-acetylneuraminate → Acetate + H+ + Neu5Ac  (cytosol)

134. Pyrimidine-5'-nucleotide phosphoribo(deoxyribo)hydrolase, EC 3.2.2.10
   H2O + Pyrimidine 5'-nucleotide → 3 H+ + ribose-5-phosphate + Pyrimidine  (cytosol)

135. N-D-Ribosylpyrimidine ribohydrolase, EC 3.2.2.8
   H2O + N-D-Ribosylpyrimidine → H+ + D-Ribose + Pyrimidine  (cytosol)

136. Shikimate:NADP+ 5-oxidoreductase, EC 1.1.1.25
   NADPH + H+ + 5-Dehydroshikimate → NADP + Shikimate  (cytosol)

137. Cyclopentanol:NAD+ oxidoreductase, EC 1.1.1.163
   NADH + H+ + Cyclopentanone → NAD + Cyclopentanol  (cytosol)

138. 2-Acyl-sn-glycero-3-phosphocholine acylhydrolase, EC 3.1.1.5
   H2O + 3-Lysolecithin → Carboxylic acid + H+ + Glycerophosphocholine  (cytosol)

139. (R)-10-Hydroxystearate 10-hydro-lyase, EC 4.2.1.53
   H2O + Oleate → (R)-10-Hydroxystearate  (cytosol)

140. 2-Acetolactate carboxy-lyase, EC 4.1.1.5
   H+ + ALCTT ⇌ CO2 + ACTN  (cytosol)

141. dTDPglucose 4-epimerase, EC 5.1.3.2
   dTDPglucose ⇌ dTDP-galactose  (cytosol)

142. 3'-Ribonucleotide phosphohydrolase, EC 3.1.3.6
   H2O + 3'-Ribonucleotide → Phosphate + H+ + Ribonucleoside  (cytosol)

143. 1-Palmitoylglycerol-3-phosphate:NADP+ oxidoreductase, EC 1.1.1.101
   NADPH + H+ + Palmitoylglycerone phosphate → NADP + 1-Palmitoylglycerol 3-phosphate  (cytosol)

144. Nucleoside-2',3'-cyclic-phosphate 3'-nucleotidohydrolase, EC 3.1.4.16
   H2O + 2',3'-Cyclic nucleotide → Nucleoside 3'-phosphate  (cytosol)

145. Galactosylglycerol galactohydrolase, EC 3.2.1.23
   H2O + Galactosylglycerol → Glycerol + Galactose  (cytosol)

146. Digalactosylceramide galactohydrolase, EC 3.2.1.22
   H2O + Digalactosylceramide → Galactose + Cerebroside  (cytosol)

147. N-Acetylmuramoyl-Ala amidohydrolase, EC 3.5.1.28
   H2O + N-Acetylmuramoyl-Ala ⇌ L-Alanine + N-Acetyl-D-muramoate  (cytosol)

148. N-Acetylmuramoyl-Ala amidohydrolase, EC 3.5.1.28
   H2O + N-Acetylmuramoyl-Ala ⇌ L-Alanine + N-Acetylmuramate  (cytosol)

149. Trihexosylceramide N-acetylhexosaminohydrolase, EC 3.2.1.52
   H2O + Globoside → N-Acetyl-D-chondrosamine + Trihexosylceramide  (cytosol)

150. 3-Phospho-D-erythronate hydro-lyase, EC 4.2.1.11
   3-Phospho-D-erythronate ⇌ H2O + Phosphoenol-4-deoxy-3-tetrulosonate  (cytosol)

151. Androstan-3alpha,17beta-diol:NAD+ oxidoreductase, EC 1.1.1.53
   NADH + H+ + Androstanolone → NAD + Androstan-3alpha,17beta-diol  (cytosol)

152. Glycodeoxycholate amidohydrolase, EC 3.5.1.24
   H2O + Glycodeoxycholate ⇌ Glycine + Deoxycholate  (cytosol)

153. Succinyl-CoA:glycine C-succinyl-transferase(decarboxylating), EC 2.3.1.37
   Glycine + Succinyl-CoA ⇌ CoA + 2-Amino-3-oxoadipate  (cytosol)

154. Succinyl-CoA:glycine C-succinyl-transferase(decarboxylating), EC 2.3.1.37
   H+ + 2-Amino-3-oxoadipate → CO2 + 5-Aminolevulinate  (cytosol)

155. Taurodeoxycholate amidohydrolase, EC 3.5.1.24
   H2O + Taurodeoxycholate ⇌ Taurine + Deoxycholate  (cytosol)

156. 1-(1-Alkenyl)-sn-glycero-3-phosphocholine acylhydrolase, EC 3.1.1.5
   H2O + 1-Alkenylglycerophosphocholine → H+ + Glycerophosphocholine + Alkenate  (cytosol)

157. UDPgalactose:beta-D-galactosyl-1,4-N-acetyl-D-glucosamine, EC 2.4.1.87
   UDP-galactose + N-Acetyllactosamine ⇌ UDP + alpha-D-Galactosyl-1,3-beta-D-galactosyl-1,4-N-acetyl-D-glucosamine  (cytosol)

158. UDPgalactose:beta-D-galactosyl-beta-1,4-N-acetyl-D-glucosaminyl-, EC 2.4.1.87
   UDP-galactose + beta-D-Galactosyl-beta-1,4-N-acetyl-D-glucosaminylglycopeptide ⇌ UDP + alpha-D-Galactosyl-1,3-D-galactosylbeta-1,4-N-acetyglucosaminyl- glycopeptide  (cytosol)

159. ATP:L-methione S-adenosyltransferase, EC 2.5.1.6
   H2O + ATP + Selenomethionine ⇌ Phosphate + PPi + Se-Adenosylselenomethionine  (cytosol)

160. dTDP-6-deoxy-L-mannose:NADP+ 4-oxidoreductase, EC 1.1.1.133
   NADPH + H+ + GDP-4-oxo-L-rhamnose → NADP + GDP-L-rhamnose  (cytosol)

161. rxn03282, EC 1.1.1.1
   NAD + 5beta-Cholestane-3alpha,7alpha,26-triol ⇌ NADH + H+ + 3alpha,7alpha-Dihydroxy-5beta-cholestan-26-al  (cytosol)

162. Bilirubin beta-diglucuronide glucuronosohydrolase, EC 3.2.1.31
   2 H2O + 4 H+ + Bilirubin-bisglucuronoside → 2 Glucuronate + D-Urobilinogen  (cytosol)

163. Bilirubin beta-diglucuronide glucuronosohydrolase, EC 1.-.-.-, 3.2.1.31
   2 H2O + 6 H+ + Bilirubin-bisglucuronoside + Donor ⇌ 2 Glucuronate + D-Urobilinogen + Oxidized donor  (cytosol)

164. Undecaprenyl-diphospho-N-acetylmuramoyl-(N-acetylglucosamine)-, EC 6.3.1.2
   ATP + NH3 + Undecaprenyl-diphospho-N-acetylmuramoyl--N-acetylglucosamine-L-ala-D-glu-meso-2-6-diaminopimeloyl-D-ala-D-ala → ADP + Phosphate + H+ + Undecaprenyl-diphospho-N-acetylmuramoyl-(N-acetylglucosamine)-L-alanyl-D-glutaminyl-meso-2,6-diaminopimeloyl-D-alanyl-D-alanine  (cytosol)

165. Gal-beta1->3GalNAc-beta1->4Gal-beta1->4Glc-beta1->1'Cer, EC 3.2.1.23
   H2O + GA1 → Galactose + GA2  (cytosol)

166. beta-D-Galactosyl-1,4-beta-D-glucosylceramide, EC 3.2.1.52
   H2O + GA2 → N-Acetyl-D-chondrosamine + LacCer  (cytosol)

167. Acylneuraminyl hydrolase, EC 3.2.1.18
   H2O + GQ1 → Neu5Ac + GT1b  (cytosol)

168. rxn03467, EC 3.2.1.18
   H2O + GT1b → Neu5Ac + GD1b  (cytosol)

169. rxn03548, EC 1.1.1.1
   trans-3-Chloro-2-propene-1-ol → 2 H+ + 3-Chloroallyl aldehyde  (cytosol)

170. rxn03549, EC 1.1.1.1
   cis-3-Chloro-2-propene-1-ol → 2 H+ + 3-Chloroallyl aldehyde  (cytosol)

171. UDPMurAc(oyl-L-Ala-D-gamma-Glu-L-Lys-D-Ala-D-Ala):undecaprenyl-, EC 2.7.8.13
   Undecaprenylphosphate + UDP-N-acetylmuramoyl-L-alanyl-D-glutamyl-L-lysyl-D-alanyl-D-alanine ⇌ UMP + N-acetylmuramoyl-L-alanyl-D-glutamyl-L-lysyl-D-alanyl-D-alanine-diphosphoundecaprenol  (cytosol)

172. UDP-N-acetylglucosamine-N-acetylmuramyl-(pentapeptide)pyrophosphoryl-undecaprenol N-acetylglucosamine transferase, EC 2.4.1.227
   UDP-N-acetylglucosamine + N-acetylmuramoyl-L-alanyl-D-glutamyl-L-lysyl-D-alanyl-D-alanine-diphosphoundecaprenol ⇌ UDP + Undecaprenyl-diphospho-N-acetylmuramoyl-(N-acetylglucosamine)-L-alanyl-D-glutamyl-L-lysyl-D-alanyl-D-alanine  (cytosol)